Androgen metabolism in Homo sapiens
Subsystem of blankName (saracardoso/Metabolic_Models), a genome-scale metabolic model of Homo sapiens. It holds 29 reactions and 23 genes.

reaction | equation | compartment | EC | gene rule | PMID
MAR01945 | H+ + NADPH + O2 + pregnenolone -> 17alpha-hydroxypregnenolone + H2O + NADP+ | endoplasmic reticulum | 1.14.99.9 | CYP17A1 | - Closed in the default model.
MAR01960 | 17alpha-hydroxypregnenolone + NADPH + O2 <-> acetate + dehydroepiandrosterone + H2O + NADP+ | endoplasmic reticulum | 1.14.99.- | CYP17A1 or BCO2 | 7578007, 10049998, 7578007, 10049998
MAR01968 | dehydroepiandrosterone + NAD+ -> 5-androstene-3,17-dione + H+ + NADH | endoplasmic reticulum | 1.1.1.145 | HSD3B1 or HSD3B2 | -
MAR01971 | 5-androstene-3,17-dione + H+ + NAD+ -> 4-androstene-3,17-dione + NADH | endoplasmic reticulum | 5.3.3.1 | HSD3B1 or HSD3B2 | 2243100, 9536209
MAR01974 | 4-androstene-3,17-dione + H+ + NADPH -> NADP+ + testosterone | endoplasmic reticulum | 1.1.1.62, 1.1.1.64 | HSD17B6 or HSD17B2 or HSD17B1 or HSD17B3 or HSD17B7 or HSD17B12 or AKR1C3 or HSD17B11 or HSD17B8 | 10049998 Closed in the default model.
MAR01977 | H+ + NADPH + testosterone -> 5-alpha-dihydrotestosterone + NADP+ | endoplasmic reticulum | 1.3.1.22 | SRD5A3 or SRD5A1 or SRD5A2 | 2339109, 1944596, 9208814, 17986282, 9536209
MAR02015 | 4-androstene-3,17-dione + H+ + NADPH <-> 5alpha-androstane-3,17-dione + NADP+ | endoplasmic reticulum | 1.3.1.22 | SRD5A3 or SRD5A1 or SRD5A2 | -
MAR02017 | 5alpha-androstane-3,17-dione + H+ + NADH -> androsterone + NAD+ | endoplasmic reticulum | 1.1.1.209, 1.1.1.213, 1.1.1.50 | AKR1C2 or AKR1C1 or AKR1C3 or AKR1C4 | - Closed in the default model.
MAR02019 | 5alpha-androstane-3,17-dione + H+ + NADPH -> androsterone + NADP+ | endoplasmic reticulum | 1.1.1.209, 1.1.1.213, 1.1.1.50 | AKR1C2 or AKR1C1 or AKR1C3 or AKR1C4 | -
MAR02020 | androsterone sulfate + H2O <-> androsterone + H+ + sulfate | cytosol | 3.1.6.2 | STS | 2969800
MAR02025 | 5-alpha-dihydrotestosterone + H+ + sulfate <-> 5alpha-dihydrotestosterone-sulfate + H2O | cytosol | 3.1.6.2 | STS | 11886493
MAR01944 | H+ + NADPH + O2 + pregnenolone -> 17alpha-hydroxypregnenolone + H2O + NADP+ | cytosol | 1.14.99.9 | CYP17A1 | 10406467
MAR01958 | 17alpha-hydroxypregnenolone + 2 H+ + 2 NADPH + O2 -> acetaldehyde + dehydroepiandrosterone + 2 H2O + 2 NADP+ | cytosol | 4.1.2.30 | CYP17A1 | 10406467, 9536209 Closed in the default model.
MAR01967 | dehydroepiandrosterone + NAD+ -> 5-androstene-3,17-dione + H+ + NADH | cytosol | 1.1.1.145 | HSD3B1 or HSD3B2 | -
MAR01970 | 5-androstene-3,17-dione + H+ + NAD+ -> 4-androstene-3,17-dione + NADH | cytosol | 5.3.3.1 | HSD3B1 or HSD3B2 | 2243100, 9536209
MAR01973 | 4-androstene-3,17-dione + H+ + NADPH -> NADP+ + testosterone | cytosol | 1.1.1.62, 1.1.1.64 | HSD17B6 or HSD17B2 or HSD17B1 or HSD17B3 or HSD17B7 or HSD17B12 or AKR1C3 or HSD17B11 or HSD17B8 | 2197970, 8547185, 8075637, 9536209, 10049998
MAR01976 | H+ + NADPH + testosterone -> 5-alpha-dihydrotestosterone + NADP+ | cytosol | 1.3.1.22 | SRD5A3 or SRD5A1 or SRD5A2 | 2339109, 1944596, 9208814, 17986282, 9536209
MAR01978 | 5-alpha-dihydrotestosterone + H+ + NADPH <-> 5alpha-androstane-3alpha,17beta-diol + NADP+ | cytosol | 1.1.1.50 | AKR1C4 | 11134149, 10487690
MAR02014 | 4-androstene-3,17-dione + H+ + NADPH <-> 5alpha-androstane-3,17-dione + NADP+ | cytosol | 1.3.1.3, 1.3.99.6 | AKR1D1 | -
MAR02016 | 5alpha-androstane-3,17-dione + H+ + NADH -> androsterone + NAD+ | cytosol | 1.1.1.209, 1.1.1.213, 1.1.1.50 | AKR1C2 or AKR1C1 or AKR1C3 or AKR1C4 | - Closed in the default model.
MAR02018 | 5alpha-androstane-3,17-dione + H+ + NADPH -> androsterone + NADP+ | cytosol | 1.1.1.209, 1.1.1.213, 1.1.1.50 | AKR1C2 or AKR1C1 or AKR1C3 or AKR1C4 | - Closed in the default model.
MAR01969 | dehydroepiandrosterone + PAPS -> dehydroepiandrosterone sulfate + H+ + PAP | cytosol | 2.8.2.4 | SULT1E1 | 7589785, 10049998 Closed in the default model.
MAR01959 | 17alpha-hydroxypregnenolone + NADPH + O2 -> acetate + dehydroepiandrosterone + H2O + NADP+ | cytosol | 1.14.99.- | CYP17A1 or BCO2 | 7578007, 10049998, 7578007, 10049998 Closed in the default model.
MAR01962 | 17alpha-hydroxypregnenolone + PAPS -> 17alpha-hydroxypregnenolone sulfate + H+ + PAP | cytosol | 2.8.2.2 | SULT2B1 | 1606923, 10049998
MAR01963 | 17alpha-hydroxypregnenolone sulfate + H2O -> 17alpha-hydroxypregnenolone + H+ + sulfate | cytosol | 3.1.6.2 | STS | 1606923, 10049998
MAR01982 | 17alpha-hydroxypregnenolone + NAD+ -> H+ + NADH + pregn-5-ene-3,20-dione-17-ol | cytosol | 1.1.1.145 | HSD3B1 or HSD3B2 | 2243100, 2770297, 1944309, 12832414 Closed in the default model.
MAR01983 | pregn-5-ene-3,20-dione-17-ol -> 17alpha-hydroxyprogesterone | cytosol | 5.3.3.1 | HSD3B1 or HSD3B2 | 2243100 Closed in the default model.
MAR01952 | PAPS + pregnenolone -> H+ + PAP + pregnenolone sulfate | cytosol | 2.8.2.2 | SULT2B1 | -
MAR01953 | H2O + pregnenolone sulfate -> H+ + pregnenolone + sulfate | cytosol | 3.1.6.2 | STS | 10049998, 1606923